Glycerophospholipid metabolism in an organism or community that the file does not name
Subsystem of SRR9220741.asm1 (Gibbons-Lab/2021_microbiome_course_data), a genome-scale metabolic model of an organism or community that the file does not name. It holds 88 reactions and 8 genes.
The model file names no subsystems; reactions are grouped by the subsystem or pathway that their identifiers have in BiGG, VMH, KEGG or MetaCyc, so a group may be only a fragment of its pathway.

reaction | equation | compartment | EC | gene rule | PMID
2AGPEAT120: 2-acyl-glycerophospho-ethanolamine acyltransferase (n-C12:0) | 2-Acyl-sn-glycero-3-phosphoethanolamine (n-C12:0) + ATP + Dodecanoate (n-C12:0) => AMP + Phosphatidylethanolamine (didodecanoyl, n-C12:0) + Diphosphate | cytosol | - | k141_24_98 | -
2AGPEAT140: 2-acyl-glycerophospho-ethanolamine acyltransferase (n-C14:0) | 2-Acyl-sn-glycero-3-phosphoethanolamine (n-C14:0) + ATP + Tetradecanoate (n-C14:0) => AMP + Phosphatidylethanolamine (ditetradecanoyl, n-C14:0) + Diphosphate | cytosol | - | k141_24_98 | -
2AGPEAT160: 2-acyl-glycerophospho-ethanolamine acyltransferase (n-C16:0) | 2-Acyl-sn-glycero-3-phosphoethanolamine (n-C16:0) + ATP + Hexadecanoate (n-C16:0) => AMP + Phosphatidylethanolamine (dihexadecanoyl, n-C16:0) + Diphosphate | cytosol | 2.3.1.40 | k141_24_98 | -
2AGPEAT180: 2-acyl-glycerophospho-ethanolamine acyltransferase (n-C18:0) | 2-Acyl-sn-glycero-3-phosphoethanolamine (n-C18:0) + ATP + Octadecanoate (n-C18:0) => AMP + Phosphatidylethanolamine (dioctadecanoyl, n-C18:0) + Diphosphate | cytosol | 2.3.1.40 | k141_24_98 | -
2AGPEAT181: 2-acyl-glycerophospho-ethanolamine acyltransferase (n-C18:1) | 2-Acyl-sn-glycero-3-phosphoethanolamine (n-C18:1) + ATP + Octadecenoate (n-C18:1) => AMP + Phosphatidylethanolamine (dioctadec-11-enoyl, n-C18:1) + Diphosphate | cytosol | - | k141_24_98 | -
2AGPGAT120: 2-acyl-glycerophospho-glycerol acyltransferase (n-C12:0) | 2-Acyl-sn-glycero-3-phosphoglycerol (n-C12:0) + ATP + Dodecanoate (n-C12:0) => AMP + Phosphatidylglycerol (didodecanoyl, n-C12:0) + Diphosphate | cytosol | - | k141_24_98 | -
2AGPGAT140: 2-acyl-glycerophospho-glycerol acyltransferase (n-C14:0) | 2-Acyl-sn-glycero-3-phosphoglycerol (n-C14:0) + ATP + Tetradecanoate (n-C14:0) => AMP + Phosphatidylglycerol (ditetradecanoyl, n-C14:0) + Diphosphate | cytosol | - | k141_24_98 | -
2AGPGAT160: 2-acyl-glycerophospho-glycerol acyltransferase (n-C16:0) | 2-Acyl-sn-glycero-3-phosphoglycerol (n-C16:0) + ATP + Hexadecanoate (n-C16:0) => AMP + Phosphatidylglycerol (dihexadecanoyl, n-C16:0) + Diphosphate | cytosol | - | k141_24_98 | -
CLPNS160: Cardiolipin synthase (n-C16:0) | 2 Phosphatidylglycerol (dihexadecanoyl, n-C16:0) <=> Cardiolipin (tetrahexadecanoyl, n-C16:0) + Glycerol | cytosol | - | - | -
CLS | CDP-1,2-dihexadecanoylglycerol + Phosphatidylglycerol (dihexadecanoyl, n-C16:0) <=> Cardiolipin (tetrahexadecanoyl, n-C16:0) + CMP + H+ | cytosol | - | - | -
2AGPGAT180: 2-acyl-glycerophospho-glycerol acyltransferase (n-C18:0) | 2-Acyl-sn-glycero-3-phosphoglycerol (n-C18:0) + ATP + Octadecanoate (n-C18:0) => AMP + Phosphatidylglycerol (dioctadecanoyl, n-C18:0) + Diphosphate | cytosol | - | k141_24_98 | -
2AGPGAT181: 2-acyl-glycerophospho-glycerol acyltransferase (n-C18:1) | 2-Acyl-sn-glycero-3-phosphoglycerol (n-C18:1) + ATP + Octadecenoate (n-C18:1) => AMP + Phosphatidylglycerol (dioctadec-11-enoyl, n-C18:1) + Diphosphate | cytosol | - | k141_24_98 | -
DAGK140: Diacylglycerol kinase (n-C14:0) | 1,2-Diacyl-sn-glycerol (ditetradecanoyl, n-C14:0) + ATP => ADP + H+ + 1,2-ditetradecanoyl-sn-glycerol 3-phosphate | cytosol | - | - | -
DASYN140: CDP-diacylglycerol synthetase (n-C14:0) | CTP + H+ + 1,2-ditetradecanoyl-sn-glycerol 3-phosphate => CDP-1,2-ditetradecanoylglycerol + Diphosphate | cytosol | 2.7.7.41 | k141_21_75 | -
PGSA140: Phosphatidylglycerol synthase (n-C14:0) | CDP-1,2-ditetradecanoylglycerol + Glycerol 3-phosphate => CMP + H+ + Phosphatidylglycerophosphate (ditetradecanoyl, n-C14:0) | cytosol | - | k141_21_86 or k141_35_116 | -
DAGK141: Diacylglycerol kinase (n-C14:1) | 1,2-Diacyl-sn-glycerol (ditetradec-7-enoyl, n-C14:1) + ATP => ADP + H+ + 1,2-ditetradec-7-enoyl-sn-glycerol 3-phosphate | cytosol | - | - | -
DASYN141: CDP-diacylglycerol synthetase (n-C14:1) | CTP + H+ + 1,2-ditetradec-7-enoyl-sn-glycerol 3-phosphate => CDP-1,2-ditetradec-7-enoylglycerol + Diphosphate | cytosol | 2.7.7.41 | k141_21_75 | -
PGSA141: Phosphatidylglycerol synthase (n-C14:1) | CDP-1,2-ditetradec-7-enoylglycerol + Glycerol 3-phosphate => CMP + H+ + Phosphatidylglycerophosphate (ditetradec-7-enoyl, n-C14:1) | cytosol | - | k141_21_86 or k141_35_116 | -
DAGK160: Diacylglycerol kinase (n-C16:0) | 1,2-Diacyl-sn-glycerol (dihexadecanoyl, n-C16:0) + ATP => ADP + H+ + 1,2-dihexadecanoyl-sn-glycerol 3-phosphate | cytosol | 2.7.1.107 | - | -
DASYN160: CDP-diacylglycerol synthetase (n-C16:0) | CTP + H+ + 1,2-dihexadecanoyl-sn-glycerol 3-phosphate => CDP-1,2-dihexadecanoylglycerol + Diphosphate | cytosol | 2.7.7.41 | k141_21_75 | -
CDAPPA160: CDP-Diacylglycerol pyrophostatase (n-C16:0) | CDP-1,2-dihexadecanoylglycerol + H2O => CMP + 2 H+ + 1,2-dihexadecanoyl-sn-glycerol 3-phosphate | cytosol | 3.6.1.26 | - | -
PGSA160: Phosphatidylglycerol synthase (n-C16:0) | CDP-1,2-dihexadecanoylglycerol + Glycerol 3-phosphate => CMP + H+ + Phosphatidylglycerophosphate (dihexadecanoyl, n-C16:0) | cytosol | 2.7.8.5 | k141_21_86 or k141_35_116 | -
PGPP160: Phosphatidylglycerol phosphate phosphatase (n-C16:0) | H2O + Phosphatidylglycerophosphate (dihexadecanoyl, n-C16:0) => Phosphatidylglycerol (dihexadecanoyl, n-C16:0) + Phosphate | cytosol | 3.1.3.27 | k141_23_35 | -
DAGK161: Diacylglycerol kinase (n-C16:1) | 1,2-Diacyl-sn-glycerol (dihexadec-9-enoyl, n-C16:1) + ATP => ADP + H+ + 1,2-dihexadec-9-enoyl-sn-glycerol 3-phosphate | cytosol | - | - | -
DASYN161: CDP-diacylglycerol synthetase (n-C16:1) | CTP + H+ + 1,2-dihexadec-9-enoyl-sn-glycerol 3-phosphate => CDP-1,2-dihexadec-9-enoylglycerol + Diphosphate | cytosol | 2.7.7.41 | k141_21_75 | -
PGSA161: Phosphatidylglycerol synthase (n-C16:1) | CDP-1,2-dihexadec-9-enoylglycerol + Glycerol 3-phosphate => CMP + H+ + Phosphatidylglycerophosphate (dihexadec-9-enoyl, n-C16:1) | cytosol | 2.7.8.5 | k141_21_86 or k141_35_116 | -
DAGK180: Diacylglycerol kinase (n-C18:0) | 1,2-Diacyl-sn-glycerol (dioctadecanoyl, n-C18:0) + ATP => ADP + H+ + 1,2-dioctadecanoyl-sn-glycerol 3-phosphate | cytosol | - | - | -
DASYN180: CDP-diacylglycerol synthetase (n-C18:0) | CTP + H+ + 1,2-dioctadecanoyl-sn-glycerol 3-phosphate => CDP-1,2-dioctadecanoylglycerol + Diphosphate | cytosol | 2.7.7.41 | k141_21_75 | -
PGSA180: Phosphatidylglycerol synthase (n-C18:0) | CDP-1,2-dioctadecanoylglycerol + Glycerol 3-phosphate => CMP + H+ + Phosphatidylglycerophosphate (dioctadecanoyl, n-C18:0) | cytosol | 2.7.8.5 | k141_21_86 or k141_35_116 | -
DAGK181: Diacylglycerol kinase (n-C18:1) | 1,2-Diacyl-sn-glycerol (dioctadec-11-enoyl, n-C18:1) + ATP => ADP + H+ + 1,2-dioctadec-11-enoyl-sn-glycerol 3-phosphate | cytosol | - | - | -
DASYN181: CDP-diacylglycerol synthetase (n-C18:1) | CTP + H+ + 1,2-dioctadec-11-enoyl-sn-glycerol 3-phosphate => CDP-1,2-dioctadec-11-enoylglycerol + Diphosphate | cytosol | 2.7.7.41 | k141_21_75 | -
PGSA181: Phosphatidylglycerol synthase (n-C18:1) | CDP-1,2-dioctadec-11-enoylglycerol + Glycerol 3-phosphate => CMP + H+ + Phosphatidylglycerophosphate (dioctadec-11-enoyl, n-C18:1) | cytosol | 2.7.8.5 | k141_21_86 or k141_35_116 | -
G3PD1ir: Glycerol 3 phosphate dehydrogenase  NAD | Dihydroxyacetone phosphate + H+ + Nicotinamide adenine dinucleotide - reduced <=> Glycerol 3-phosphate + Nicotinamide adenine dinucleotide | cytosol | 1.1.1.8, 1.1.1.94 | k141_25_244 | -
G3PAT120: Glycerol-3-phosphate acyltransferase (C12:0) | Dodecanoyl-ACP (n-C12:0ACP) + Glycerol 3-phosphate => 1-dodecanoyl-sn-glycerol 3-phosphate + Acyl carrier protein | cytosol | 2.3.1.15 | - | -
AGPAT120: 1-tetradecanoyl-sn-glycerol 3-phosphate O-acyltransferase (n-C12:0) | 1-dodecanoyl-sn-glycerol 3-phosphate + Dodecanoyl-ACP (n-C12:0ACP) => Acyl carrier protein + 1,2-didodecanoyl-sn-glycerol 3-phosphate | cytosol | 2.3.1.51 | k141_35_126 | -
DASYN120: CDP-diacylglycerol synthetase (n-C12:0) | CTP + H+ + 1,2-didodecanoyl-sn-glycerol 3-phosphate => CDP-1,2-didodecanoylglycerol + Diphosphate | cytosol | 2.7.7.41 | k141_21_75 | -
PGSA120: Phosphatidylglycerol synthase (n-C12:0) | CDP-1,2-didodecanoylglycerol + Glycerol 3-phosphate => CMP + H+ + Phosphatidylglycerophosphate (didodecanoyl, n-C12:0) | cytosol | 2.7.8.5 | k141_21_86 or k141_35_116 | -
G3PAT141: Glycerol-3-phosphate acyltransferase (C14:1) | Glycerol 3-phosphate + Cis-tetradec-7-enoyl-[acyl-carrier protein] (n-C14:1) => 1-tetradec-7-enoyl-sn-glycerol 3-phosphate + Acyl carrier protein | cytosol | 2.3.1.15 | - | -
AGPAT141: 1-tetradec-7-enoyl-sn-glycerol 3-phosphate O-acyltransferase (n-C14:1) | 1-tetradec-7-enoyl-sn-glycerol 3-phosphate + Cis-tetradec-7-enoyl-[acyl-carrier protein] (n-C14:1) => Acyl carrier protein + 1,2-ditetradec-7-enoyl-sn-glycerol 3-phosphate | cytosol | 2.3.1.51 | k141_35_126 | -
G3PAT161: Glycerol-3-phosphate acyltransferase (C16:1) | Glycerol 3-phosphate + Cis-hexadec-9-enoyl-[acyl-carrier protein] (n-C16:1) => 1-hexadec-9-enoyl-sn-glycerol 3-phosphate + Acyl carrier protein | cytosol | 2.3.1.15 | - | -
AGPAT161: 1-hexadec-7-enoyl-sn-glycerol 3-phosphate O-acyltransferase (n-C16:1) | 1-hexadec-9-enoyl-sn-glycerol 3-phosphate + Cis-hexadec-9-enoyl-[acyl-carrier protein] (n-C16:1) => Acyl carrier protein + 1,2-dihexadec-9-enoyl-sn-glycerol 3-phosphate | cytosol | 2.3.1.51 | k141_35_126 | -
GPDDA1: Glycerophosphodiester phosphodiesterase (Glycerophosphocholine) | Sn-Glycero-3-phosphocholine + H2O => Choline + Glycerol 3-phosphate + H+ | cytosol | 3.1.4.2, 3.1.4.46 | k141_25_181 | -
GPDDA2: Glycerophosphodiester phosphodiesterase (Glycerophosphoethanolamine) | Sn-Glycero-3-phosphoethanolamine + H2O => Ethanolamine + Glycerol 3-phosphate + H+ | cytosol | 3.1.4.2, 3.1.4.46 | k141_25_181 | -
GPDDA5: Glycerophosphodiester phosphodiesterase (Glycerophosphoinositol) | Sn-Glycero-3-phospho-1-inositol + H2O => Glycerol 3-phosphate + H+ + Myo-Inositol | cytosol | 3.1.4.44 | k141_25_181 | -
LPLIPAL2G141: Lysophospholipase L2 (2-acylglycerophosphoglycerol, n-C14:1) | 2-Acyl-sn-glycero-3-phosphoglycerol (n-C14:1) + H2O => Glycerophosphoglycerol + H+ + Tetradecenoate (n-C14:1) | cytosol | - | - | -
GPDDA4: Glycerophosphodiester phosphodiesterase (Glycerophosphoglycerol) | Glycerophosphoglycerol + H2O => Glycerol 3-phosphate + Glycerol + H+ | cytosol | 3.1.4.46 | k141_25_181 | -
2AGPEAT141: 2-acyl-glycerophospho-ethanolamine acyltransferase (n-C14:1) | 2-Acyl-sn-glycero-3-phosphoethanolamine (n-C14:1) + ATP + Tetradecenoate (n-C14:1) => AMP + Phosphatidylethanolamine (ditetradec-7-enoyl, n-C14:1) + Diphosphate | cytosol | - | k141_24_98 | -
2AGPGAT141: 2-acyl-glycerophospho-glycerol acyltransferase (n-C14:1) | 2-Acyl-sn-glycero-3-phosphoglycerol (n-C14:1) + ATP + Tetradecenoate (n-C14:1) => AMP + Phosphatidylglycerol (ditetradec-7-enoyl, n-C14:1) + Diphosphate | cytosol | - | k141_24_98 | -
LPLIPAL2G161: Lysophospholipase L2 (2-acylglycerophosphoglycerol, n-C16:1) | 2-Acyl-sn-glycero-3-phosphoglycerol (n-C16:1) + H2O => Glycerophosphoglycerol + H+ + Hexadecenoate (n-C16:1) | cytosol | - | - | -
2AGPEAT161: 2-acyl-glycerophospho-ethanolamine acyltransferase (n-C16:1) | 2-Acyl-sn-glycero-3-phosphoethanolamine (n-C16:1) + ATP + Hexadecenoate (n-C16:1) => AMP + Phosphatidylethanolamine (dihexadec-9enoyl, n-C16:1) + Diphosphate | cytosol | - | k141_24_98 | -
2AGPGAT161: 2-acyl-glycerophospho-glycerol acyltransferase (n-C16:1) | 2-Acyl-sn-glycero-3-phosphoglycerol (n-C16:1) + ATP + Hexadecenoate (n-C16:1) => AMP + Phosphatidylglycerol (dihexadec-9-enoyl, n-C16:1) + Diphosphate | cytosol | - | k141_24_98 | -
PAPA141pp: Phosphatidate phosphatase (periplasmic, n-C14:1) | H2O + 1,2-ditetradec-7-enoyl-sn-glycerol 3-phosphate => 1,2-Diacyl-sn-glycerol (ditetradec-7-enoyl, n-C14:1) + Phosphate | periplasm | - | - | -
PAPA160pp: Phosphatidate phosphatase (periplasmic, n-C16:0) | H2O + 1,2-dihexadecanoyl-sn-glycerol 3-phosphate => 1,2-Diacyl-sn-glycerol (dihexadecanoyl, n-C16:0) + Phosphate | periplasm | 3.1.3.4 | - | -
PAPA161pp: Phosphatidate phosphatase (periplasmic, n-C16:1) | H2O + 1,2-dihexadec-9-enoyl-sn-glycerol 3-phosphate => 1,2-Diacyl-sn-glycerol (dihexadec-9-enoyl, n-C16:1) + Phosphate | periplasm | - | - | -
PGPP120pp: Phosphatidylglycerol phosphate phosphatase (periplasm, n-C14:0) | H2O + Phosphatidylglycerophosphate (didodecanoyl, n-C12:0) => Phosphatidylglycerol (didodecanoyl, n-C12:0) + Phosphate | periplasm | 3.1.3.27 | - | -
PLIPA1G120pp: Phospholipase A1 (phosphatidylglycerol, n-C12:0) (periplasm) | H2O + Phosphatidylglycerol (didodecanoyl, n-C12:0) => 2-Acyl-sn-glycero-3-phosphoglycerol (n-C12:0) + Dodecanoate (n-C12:0) + H+ | periplasm | - | - | -
PLIPA2G120pp: Phospholipase A2 (phosphatidylglycerol, n-C12:0) (periplasm) | H2O + Phosphatidylglycerol (didodecanoyl, n-C12:0) => 1-Acyl-sn-glycero-3-phosphoglycerol (n-C12:0) + Dodecanoate (n-C12:0) + H+ | periplasm | - | - | -
LPLIPAL1G120pp: Lysophospholipase L1 (2-acylglycerophosphoglycerol, n-C12:0) (periplasm) | 1-Acyl-sn-glycero-3-phosphoglycerol (n-C12:0) + H2O => Dodecanoate (n-C12:0) + Glycerophosphoglycerol + H+ | periplasm | - | - | -
PGPP140pp: Phosphatidylglycerol phosphate phosphatase (periplasm, n-C14:0) | H2O + Phosphatidylglycerophosphate (ditetradecanoyl, n-C14:0) => Phosphatidylglycerol (ditetradecanoyl, n-C14:0) + Phosphate | periplasm | - | - | -
CLPNS140pp: Cardiolipin synthase (periplasmic, n-C14:0) | 2 Phosphatidylglycerol (ditetradecanoyl, n-C14:0) <=> Cardiolipin (tetratetradecanoyl, n-C14:0) + Glycerol | periplasm | - | - | -
CLPNH140pp: Cardiolipin hydrolase (periplasm, n-C14:0) | Cardiolipin (tetratetradecanoyl, n-C14:0) + H2O => H+ + 1,2-ditetradecanoyl-sn-glycerol 3-phosphate + Phosphatidylglycerol (ditetradecanoyl, n-C14:0) | periplasm | - | - | -
PAPA140pp: Phosphatidate phosphatase (periplasmic, n-C14:0) | H2O + 1,2-ditetradecanoyl-sn-glycerol 3-phosphate => 1,2-Diacyl-sn-glycerol (ditetradecanoyl, n-C14:0) + Phosphate | periplasm | - | - | -
PLIPA1G140pp: Phospholipase A1 (phosphatidylglycerol, n-C14:0) (periplasm) | H2O + Phosphatidylglycerol (ditetradecanoyl, n-C14:0) => 2-Acyl-sn-glycero-3-phosphoglycerol (n-C14:0) + H+ + Tetradecanoate (n-C14:0) | periplasm | - | - | -
CLPNS180pp: Cardiolipin synthase (periplasmic, n-C18:0) | 2 Phosphatidylglycerol (dioctadecanoyl, n-C18:0) <=> Cardiolipin (tetraoctadecanoyl, n-C18:0) + Glycerol | periplasm | - | - | -
CLPNH180pp: Cardiolipin hydrolase (periplasm, n-C18:0) | Cardiolipin (tetraoctadecanoyl, n-C18:0) + H2O => H+ + 1,2-dioctadecanoyl-sn-glycerol 3-phosphate + Phosphatidylglycerol (dioctadecanoyl, n-C18:0) | periplasm | - | - | -
PAPA180pp: Phosphatidate phosphatase (periplasmic, n-C18:0) | H2O + 1,2-dioctadecanoyl-sn-glycerol 3-phosphate => 1,2-Diacyl-sn-glycerol (dioctadecanoyl, n-C18:0) + Phosphate | periplasm | - | - | -
PLIPA1G180pp: Phospholipase A1 (phosphatidylglycerol, n-C18:0) (periplasm) | H2O + Phosphatidylglycerol (dioctadecanoyl, n-C18:0) => 2-Acyl-sn-glycero-3-phosphoglycerol (n-C18:0) + H+ + Octadecanoate (n-C18:0) | periplasm | - | - | -
CLPNS181pp: Cardiolipin synthase (periplasmic, n-C18:1) | 2 Phosphatidylglycerol (dioctadec-11-enoyl, n-C18:1) <=> Cardiolipin (tetraoctadec-11-enoyl, n-C18:1) + Glycerol | periplasm | - | - | -
CLPNH181pp: Cardiolipin hydrolase (periplasm, n-C18:1) | Cardiolipin (tetraoctadec-11-enoyl, n-C18:1) + H2O => H+ + 1,2-dioctadec-11-enoyl-sn-glycerol 3-phosphate + Phosphatidylglycerol (dioctadec-11-enoyl, n-C18:1) | periplasm | - | - | -
PAPA181pp: Phosphatidate phosphatase (periplasmic, n-C18:1) | H2O + 1,2-dioctadec-11-enoyl-sn-glycerol 3-phosphate => 1,2-Diacyl-sn-glycerol (dioctadec-11-enoyl, n-C18:1) + Phosphate | periplasm | - | - | -
PLIPA1G181pp: Phospholipase A1 (phosphatidylglycerol, n-C18:1) (periplasm) | H2O + Phosphatidylglycerol (dioctadec-11-enoyl, n-C18:1) => 2-Acyl-sn-glycero-3-phosphoglycerol (n-C18:1) + H+ + Octadecenoate (n-C18:1) | periplasm | - | - | -
PGPP141pp: Phosphatidylglycerol phosphate phosphatase (periplasm, n-C14:1) | H2O + Phosphatidylglycerophosphate (ditetradec-7-enoyl, n-C14:1) => Phosphatidylglycerol (ditetradec-7-enoyl, n-C14:1) + Phosphate | periplasm | - | - | -
PLIPA1G141pp: Phospholipase A1 (phosphatidylglycerol, n-C14:1) (periplasm) | H2O + Phosphatidylglycerol (ditetradec-7-enoyl, n-C14:1) => 2-Acyl-sn-glycero-3-phosphoglycerol (n-C14:1) + H+ + Tetradecenoate (n-C14:1) | periplasm | - | - | -
PGPP160pp: Phosphatidylglycerol phosphate phosphatase (periplasm, n-C16:0) | H2O + Phosphatidylglycerophosphate (dihexadecanoyl, n-C16:0) => Phosphatidylglycerol (dihexadecanoyl, n-C16:0) + Phosphate | periplasm | 3.1.3.27 | - | -
PLIPA1G160pp: Phospholipase A1 (phosphatidylglycerol, n-C16:0) (periplasm) | H2O + Phosphatidylglycerol (dihexadecanoyl, n-C16:0) => 2-Acyl-sn-glycero-3-phosphoglycerol (n-C16:0) + H+ + Hexadecanoate (n-C16:0) | periplasm | - | - | -
PGPP161pp: Phosphatidylglycerol phosphate phosphatase (periplasm, n-C16:1) | H2O + Phosphatidylglycerophosphate (dihexadec-9-enoyl, n-C16:1) => Phosphatidylglycerol (dihexadec-9-enoyl, n-C16:1) + Phosphate | periplasm | 3.1.3.27 | - | -
PLIPA1G161pp: Phospholipase A1 (phosphatidylglycerol, n-C16:1) (periplasm) | H2O + Phosphatidylglycerol (dihexadec-9-enoyl, n-C16:1) => 2-Acyl-sn-glycero-3-phosphoglycerol (n-C16:1) + H+ + Hexadecenoate (n-C16:1) | periplasm | - | - | -
PGPP180pp: Phosphatidylglycerol phosphate phosphatase (periplasm, n-C18:0) | H2O + Phosphatidylglycerophosphate (dioctadecanoyl, n-C18:0) => Phosphatidylglycerol (dioctadecanoyl, n-C18:0) + Phosphate | periplasm | 3.1.3.27 | - | -
PGPP181pp: Phosphatidylglycerol phosphate phosphatase (periplasm, n-C18:1) | H2O + Phosphatidylglycerophosphate (dioctadec-11-enoyl, n-C18:1) => Phosphatidylglycerol (dioctadec-11-enoyl, n-C18:1) + Phosphate | periplasm | 3.1.3.27 | - | -
PLIPA1E120pp: Phospholipase A1 (phosphatidylethanolamine, n-C12:0) (periplasm) | H2O + Phosphatidylethanolamine (didodecanoyl, n-C12:0) => 2-Acyl-sn-glycero-3-phosphoethanolamine (n-C12:0) + Dodecanoate (n-C12:0) + H+ | periplasm | - | - | -
PLIPA1E140pp: Phospholipase A1 (phosphatidylethanolamine, n-C14:0) (periplasm) | H2O + Phosphatidylethanolamine (ditetradecanoyl, n-C14:0) => 2-Acyl-sn-glycero-3-phosphoethanolamine (n-C14:0) + H+ + Tetradecanoate (n-C14:0) | periplasm | - | - | -
PLIPA1E141pp: Phospholipase A1 (phosphatidylethanolamine, n-C14:1) (periplasm) | H2O + Phosphatidylethanolamine (ditetradec-7-enoyl, n-C14:1) => 2-Acyl-sn-glycero-3-phosphoethanolamine (n-C14:1) + H+ + Tetradecenoate (n-C14:1) | periplasm | - | - | -
PLIPA1E160pp: Phospholipase A1 (phosphatidylethanolamine, n-C16:0) (periplasm) | H2O + Phosphatidylethanolamine (dihexadecanoyl, n-C16:0) => 2-Acyl-sn-glycero-3-phosphoethanolamine (n-C16:0) + H+ + Hexadecanoate (n-C16:0) | periplasm | 3.1.1.32 | - | -
PLIPA1E161pp: Phospholipase A1 (phosphatidylethanolamine, n-C16:1) (periplasm) | H2O + Phosphatidylethanolamine (dihexadec-9enoyl, n-C16:1) => 2-Acyl-sn-glycero-3-phosphoethanolamine (n-C16:1) + H+ + Hexadecenoate (n-C16:1) | periplasm | - | - | -
PLIPA1E180pp: Phospholipase A1 (phosphatidylethanolamine, n-C18:0) (periplasm) | H2O + Phosphatidylethanolamine (dioctadecanoyl, n-C18:0) => 2-Acyl-sn-glycero-3-phosphoethanolamine (n-C18:0) + H+ + Octadecanoate (n-C18:0) | periplasm | 3.1.1.32 | - | -
PLIPA1E181pp: Phospholipase A1 (phosphatidylethanolamine, n-C18:1) (periplasm) | H2O + Phosphatidylethanolamine (dioctadec-11-enoyl, n-C18:1) => 2-Acyl-sn-glycero-3-phosphoethanolamine (n-C18:1) + H+ + Octadecenoate (n-C18:1) | periplasm | - | - | -
PLIPA2A120pp: Phospholipase A2 (phosphatidate, n-C12:0) (periplasm) | H2O + 1,2-didodecanoyl-sn-glycerol 3-phosphate => 1-dodecanoyl-sn-glycerol 3-phosphate + Dodecanoate (n-C12:0) + H+ | periplasm | 3.1.1.4 | - | -
LPLIPAL1A120pp: Lysophospholipase L1 (2-acylglycerophosphotidate, n-C12:0) (periplasm) | 1-dodecanoyl-sn-glycerol 3-phosphate + H2O => Dodecanoate (n-C12:0) + Glycerol 3-phosphate + H+ | periplasm | 3.1.1.5 | - | -

Genes: k141_24_98, k141_35_126, k141_21_75, k141_25_244, k141_25_181, k141_23_35, k141_21_86, k141_35_116